Alanine, aspartate and glutamate metabolism in an organism or community that the file does not name
Subsystem of KG10 (YunliEricHsieh/IMIC), a genome-scale metabolic model of an organism or community that the file does not name. It holds 17 reactions and 30 genes.
The model file names no subsystems; reactions are grouped by the subsystem or pathway that their identifiers have in BiGG, VMH, KEGG or MetaCyc, so a group may be only a fragment of its pathway.

- H2O + NAD + L-Alanine <-> NADH + NH3 + Pyruvate + H+ in the cytosol. L-Alanine:NAD+ oxidoreductase (deaminating) (EC 1.4.1.1), encoded by gene-HLX51_07925.
- 2-Oxoglutarate + L-Alanine <-> Pyruvate + L-Glutamate in the cytosol. L-Alanine:2-oxoglutarate aminotransferase (EC 2.6.1.2), encoded by gene-HLX51_04770.
- H2O + NAD + L-Glutamate <-> NADH + NH3 + 2-Oxoglutarate + H+ in the cytosol. L-Glutamate:NAD+ oxidoreductase (deaminating) (EC 1.4.1.4, 1.4.1.2, 1.4.1.3), encoded by gene-HLX51_05320 or gene-HLX51_14440.
- 2-Oxoglutarate + GABA <-> L-Glutamate + 4-Oxobutanoate in the cytosol. 4-Aminobutanoate:2-oxoglutarate aminotransferase (EC 2.6.1.19), encoded by gene-HLX51_03495.
- ATP + NH3 + L-Glutamate -> ADP + Phosphate + L-Glutamine + H+ in the cytosol. L-Glutamate:ammonia ligase (ADP-forming) (EC 6.3.1.2), encoded by gene-HLX51_10865 and gene-HLX51_10820 and gene-HLX51_08080.
- H2O + L-Glutamine -> NH3 + L-Glutamate in the cytosol. L-Glutamine amidohydrolase (EC 3.5.1.38, 6.3.5.5, 6.3.5.4, 3.5.1.2), encoded by gene-HLX51_10120 or gene-HLX51_00100 or gene-HLX51_00095.
- H2O + NADP + L-Glutamate <-> NADPH + NH3 + 2-Oxoglutarate + H+ in the cytosol. L-Glutamate:NADP+ oxidoreductase (deaminating) (EC 1.4.1.4, 1.4.1.3), encoded by (gene-HLX51_08100 and gene-HLX51_14090) or (gene-HLX51_05320 and gene-HLX51_03135).
- 2-Oxoglutarate + L-Aspartate <-> L-Glutamate + Oxaloacetate in the cytosol. L-Aspartate:2-oxoglutarate aminotransferase (EC 2.6.1.1), encoded by (gene-HLX51_09070 and gene-HLX51_14815) or (gene-HLX51_03300 and gene-HLX51_05375).
- NADP + 2 L-Glutamate <-> NADPH + 2-Oxoglutarate + L-Glutamine + H+ in the cytosol. L-Glutamate:NADP+ oxidoreductase (transaminating) (EC 1.4.1.13), encoded by gene-HLX51_08100 and gene-HLX51_14090.
- 2 H2O + NADP + 1-Pyrroline-5-carboxylate <-> NADPH + L-Glutamate + H+ in the cytosol. (S)-1-pyrroline-5-carboxylate:NADP+ oxidoreductase (EC 1.5.1.12), encoded by gene-HLX51_01930 and gene-HLX51_07115.
- H2O + NADP + 4-Oxobutanoate -> NADPH + Succinate + 2 H+ in the cytosol. Succinate-semialdehyde:NADP+ oxidoreductase (EC 1.2.1.16, 1.2.1.79), encoded by gene-HLX51_04390.
- H2O + NAD + 4-Oxobutanoate -> NADH + Succinate + 2 H+ in the cytosol. Succinate-semialdehyde:NAD+ oxidoreductase (EC 1.2.1.24, 1.2.1.16), encoded by gene-HLX51_05640 and gene-HLX51_13760 and gene-HLX51_02285 and gene-HLX51_13905.
- H2O + L-Asparagine -> NH3 + L-Aspartate in the cytosol. L-Asparagine amidohydrolase (EC 3.5.1.38, 3.5.1.1), encoded by gene-HLX51_07125.
- H2O + O2 + L-Aspartate -> NH3 + H2O2 + Oxaloacetate in the cytosol. L-Aspartic acid:oxygen oxidoreductase (deaminating) (EC 1.4.3.16, 1.4.3.2), encoded by gene-HLX51_04310.
- ATP + L-Aspartate + Citrulline -> PPi + AMP + 2 H+ + L-Argininosuccinate in the cytosol. L-Citrulline:L-aspartate ligase (AMP-forming) (EC 6.3.4.5), encoded by gene-HLX51_09120.
- L-Argininosuccinate <-> L-Arginine + Fumarate in the cytosol. 2-(Nomega-L-arginino)succinate arginine-lyase (fumarate-forming) (EC 4.3.2.1), encoded by gene-HLX51_11305.
- L-Aspartate <-> NH3 + Fumarate in the cytosol. L-Aspartate ammonia-lyase (EC 3.5.1.38, 4.3.1.1), encoded by gene-HLX51_07200.